model (BioSystemsUM/merlinv4_paper): Phenylalanine, tyrosine and tryptophan biosynthesis
Organism: an organism or community that the file does not name
16 reactions and 11 genes.
The model file names no subsystems; reactions are grouped by the subsystem or pathway that their identifiers have in BiGG, VMH, KEGG or MetaCyc, so a group may be only a fragment of its pathway.

1. C'-(3-Indolyl)-glycerol3-phosphate+L-Serine=>H2OH2O+L-Tryptophan+Glyceraldehyde3-phosphate (SERH), EC 4.2.1.20
   C'-(3-Indolyl)-glycerol 3-phosphate_null + L-Serine_C3H7NO3 → H2O H2O_H2O + L-Tryptophan_C11H12N2O2 + Glyceraldehyde 3-phosphate_C3H5O6P  (9)
   Genes: CRv4_Au5_s12_g3638_t1

2. C'-(3-Indolyl)-glycerol3-phosphate=>Glyceraldehyde3-phosphate+Indole (G3PL), EC 4.2.1.20, 4.1.2.8
   C'-(3-Indolyl)-glycerol 3-phosphate_null → Glyceraldehyde 3-phosphate_C3H5O6P + Indole_null  (9)
   Genes: CRv4_Au5_s12_g3638_t1

3. Indole+L-Serine=>H2OH2O+L-Tryptophan (TRPS2h), EC 4.2.1.122, 4.2.1.20
   Indole_null + L-Serine_C3H7NO3 → H2O H2O_H2O + L-Tryptophan_C11H12N2O2  (9)
   Genes: CRv4_Au5_s12_g3638_t1

4. H2OH2O+Phosphoenolpyruvate+D-Erythrose4-phosphate=>Phosphate+2-Dehydro-3-deoxy-D-arabino-heptonate7-phosphate (DPHS), EC 2.5.1.54
   H2O H2O_H2O + Phosphoenolpyruvate_C3H2O6P + D-Erythrose 4-phosphate_null → Phosphate_HPO4 + 2-Dehydro-3-deoxy-D-arabino-heptonate 7-phosphate_null  (9)
   Genes: CRv4_Au5_s17_g7580_t1

5. Phosphoenolpyruvate+Shikimate5-phosphate<=>Phosphate+5-O-(1-Carboxyvinyl)-3-phosphoshikimate (PSCIT), EC 2.5.1.19
   Phosphoenolpyruvate_C3H2O6P + Shikimate 5-phosphate_null ⇌ Phosphate_HPO4 + 5-O-(1-Carboxyvinyl)-3-phosphoshikimate_null  (9)
   Genes: CRv4_Au5_s3_g10772_t1

6. 5-O-(1-Carboxyvinyl)-3-phosphoshikimate=>Phosphate+Chorismate (CHRS), EC 4.2.3.5
   5-O-(1-Carboxyvinyl)-3-phosphoshikimate_null → Phosphate_HPO4 + Chorismate_C10H8O6  (9)
   Genes: CRv4_Au5_s1_g2164_t1

7. Chorismate+Ammonium=>H2OH2O+H++Anthranilate+Pyruvate (ATNS_nh4), EC 4.1.3.27
   Chorismate_C10H8O6 + Ammonium_NH4 → H2O H2O_H2O + H+_H + Anthranilate_null + Pyruvate_C3H3O3  (9)
   Genes: CRv4_Au5_s14_g5467_t1

8. Anthranilate+5-Phospho-alpha-D-ribose1-diphosphate=>H++N-(5-Phospho-D-ribosyl)anthranilate+Diphosphate (ANTPPT), EC 2.4.2.18
   Anthranilate_null + 5-Phospho-alpha-D-ribose 1-diphosphate_C5H8O14P3 → H+_H + N-(5-Phospho-D-ribosyl)anthranilate_null + Diphosphate_P2HO7  (9)
   Genes: CRv4_Au5_s10_g233_t1

9. 3-Dehydroshikimate+H++Nicotinamideadeninedinucleotidephosphate-reduced<=>Nicotinamideadeninedinucleotidephosphate+Shikimate (SKDH), EC 1.1.1.282, 1.1.1.25
   3-Dehydroshikimate_null + H+_H + Nicotinamide adenine dinucleotide phosphate - reduced_C21H26N7O17P3 ⇌ Nicotinamide adenine dinucleotide phosphate_C21H25N7O17P3 + Shikimate_null  (9)
   Genes: CRv4_Au5_s8_g15066_t1

10. ATPC10H12N5O13P3+Shikimate=>ADPC10H12N5O10P2+H++Shikimate5-phosphate (SKK), EC 2.7.1.71
   ATP C10H12N5O13P3_C10H12N5O13P3 + Shikimate_null → ADP C10H12N5O10P2_C10H12N5O10P2 + H+_H + Shikimate 5-phosphate_null  (9)
   Genes: CRv4_Au5_s10_g373_t1

11. N-(5-Phospho-D-ribosyl)anthranilate<=>1-(2-Carboxyphenylamino)-1-deoxy-D-ribulose5-phosphate (PRAI), EC 5.3.1.24
   N-(5-Phospho-D-ribosyl)anthranilate_null ⇌ 1-(2-Carboxyphenylamino)-1-deoxy-D-ribulose 5-phosphate_null  (9)
   Genes: CRv4_Au5_s12_g3447_t1

12. Chorismate<=>Prephenate (CHRM), EC 5.4.99.5
   Chorismate_C10H8O6 ⇌ Prephenate_C10H8O6  (9)
   Genes: CRv4_Au5_s3_g10259_t1

13. Chorismate+L-Glutamine=>L-Glutamate+H++Anthranilate+Pyruvate (ATNS), EC 4.1.3.27
   Chorismate_C10H8O6 + L-Glutamine_C5H10N2O3 → L-Glutamate_C5H8NO4 + H+_H + Anthranilate_null + Pyruvate_C3H3O3  (9)
   Genes: CRv4_Au5_s14_g5467_t1

14. Phenylpyruvate+L-Glutamate<=>2-Oxoglutarate+L-Phenylalanine (POATh), EC 2.6.1.5, 2.6.1.1, 2.6.1.57, 2.6.1.9
   Phenylpyruvate_C9H7O3 + L-Glutamate_C5H8NO4 ⇌ 2-Oxoglutarate_C5H4O5 + L-Phenylalanine_C9H11NO2  (9)
   Genes: CRv4_Au5_s1_g2264_t1

15. 3-(4-Hydroxyphenyl)pyruvate+L-Glutamate<=>2-Oxoglutarate+L-Tyrosine (TYRTAh), EC 2.6.1.5, 2.6.1.1, 2.6.1.57, 2.6.1.9
   3-(4-Hydroxyphenyl)pyruvate_C9H7O4 + L-Glutamate_C5H8NO4 ⇌ 2-Oxoglutarate_C5H4O5 + L-Tyrosine_C9H11NO3  (9)
   Genes: CRv4_Au5_s1_g2264_t1

16. 3-Dehydroquinate<=>3-Dehydroshikimate+H2OH2O (DQDH), EC 4.2.1.10
   3-Dehydroquinate_null ⇌ 3-Dehydroshikimate_null + H2O H2O_H2O  (9)
   Genes: CRv4_Au5_s8_g15066_t1

Genes: CRv4_Au5_s10_g233_t1, CRv4_Au5_s14_g5467_t1, CRv4_Au5_s12_g3638_t1, CRv4_Au5_s10_g373_t1, CRv4_Au5_s12_g3447_t1, CRv4_Au5_s1_g2264_t1, CRv4_Au5_s3_g10259_t1, CRv4_Au5_s1_g2164_t1, CRv4_Au5_s8_g15066_t1, CRv4_Au5_s17_g7580_t1, CRv4_Au5_s3_g10772_t1